P. pastoris model iMT1026 v3 (Ampholyt/ppa-yli-comparison): Transport, Extracellular
Organism: Komagataella phaffii GS115
171 reactions and 60 genes.

1. 2-hydroxybutyrate cotransport with proton
   H+ [extracellular space] + 2-Hydroxybutyrate [extracellular space] <=> H+ [cytosol] + 2-Hydroxybutyrate [cytosol]

2. 8-Amino-7-oxononanoate reversible transport via proton symport
   H+ [extracellular space] + 8-Amino-7-oxononanoate [extracellular space] <=> H+ [cytosol] + 8-Amino-7-oxononanoate [cytosol]

3. D-arabinose reversible transport
   D-Arabinose [extracellular space] <=> D-Arabinose [cytosol]

4. 7,8-Diaminononanoate reversible transport via proton symport
   H+ [extracellular space] + 7,8-Diaminononanoate [extracellular space] <=> H+ [cytosol] + 7,8-Diaminononanoate [cytosol]

5. potassium transport in via proton symport
   H+ [extracellular space] + potassium [extracellular space] <=> H+ [cytosol] + potassium [cytosol]

6. melibiose transport in via symport
   H+ [extracellular space] + Melibiose [extracellular space] => H+ [cytosol] + Melibiose [cytosol]

7. sucrose transport in via proton symport
   H+ [extracellular space] + Sucrose [extracellular space] => H+ [cytosol] + Sucrose [cytosol]

8. 2-methylbutyl transport (extracellular)
   2-methylbutyl acetate [cytosol] => 2-methylbutyl acetate [extracellular space]

9. Acetyl-CoA:alcohol O-acetyltransferase
   ethylacetate [cytosol] => ethylacetate [extracellular space]

10. Isoamyl acetate transport
   Isoamyl acetate [cytosol] => Isoamyl acetate [extracellular space]

11. isobutyl acetate transport
   isobutyl acetate [cytosol] => isobutyl acetate [extracellular space]

12. Phenethyl acetate transport
   Phenethyl acetate [cytosol] => Phenethyl acetate [extracellular space]

13. Taurine transport
   Taurine [cytosol] <=> Taurine [extracellular space]

14. 5-Aminolevulinate transport in via proton symport
   H+ [extracellular space] + 5-Aminolevulinate [extracellular space] => H+ [cytosol] + 5-Aminolevulinate [cytosol]

15. 4-aminobutyrate reversible transport in via proton symport
   H+ [extracellular space] + 4-Aminobutanoate [extracellular space] <=> H+ [cytosol] + 4-Aminobutanoate [cytosol]
   Genes: PAS_chr2-1_0129 or PAS_chr3_0511

16. citrate reversible transport via symport
   H+ [extracellular space] + Citrate [extracellular space] <=> H+ [cytosol] + Citrate [cytosol]

17. Octadecynoate (n-C18:2) transport in via uniport
   octadecadienoate [extracellular space] => octadecadienoate [cytosol]

18. PAP reversible uniport
   Adenosine 3',5'-bisphosphate [extracellular space] <=> Adenosine 3',5'-bisphosphate [cytosol]

19. D-alanine reversible transport via proton symport
   H+ [extracellular space] + D-Alanine [extracellular space] <=> H+ [cytosol] + D-Alanine [cytosol]

20. episterol reversible transport
   episterol [extracellular space] <=> episterol [cytosol]
   Genes: PAS_chr2-1_0280

21. D-phenylalanine reversible transport via proton symport
   H+ [extracellular space] + D-Phenylalanine [extracellular space] <=> H+ [cytosol] + D-Phenylalanine [cytosol]

22. acetaldehyde reversible transport
   Acetaldehyde [extracellular space] <=> Acetaldehyde [cytosol]

23. acetate reversible transport via proton symport
   H+ [extracellular space] + Acetate [extracellular space] => H+ [cytosol] + Acetate [cytosol]
   Genes: PAS_chr3_0606 Closed in the default model.

24. acetate transporter
   Acetate [extracellular space] <=> Acetate [cytosol]
   Genes: PAS_chr1-1_0418

25. adenine transport in via proton symport
   H+ [extracellular space] + Adenine [extracellular space] => H+ [cytosol] + Adenine [cytosol]
   Genes: PAS_chr1-3_0153 or PAS_chr4_0514

26. adenosine transport in via proton symport
   H+ [extracellular space] + Adenosine [extracellular space] => H+ [cytosol] + Adenosine [cytosol]
   Genes: PAS_chr2-1_0257

27. L-alanine reversible transport via proton symport
   H+ [extracellular space] + L-Alanine [extracellular space] <=> H+ [cytosol] + L-Alanine [cytosol]
   Genes: PAS_chr4_0287 or PAS_chr1-4_0479 or PAS_chr2-1_0129 or PAS_chr1-1_0030 or PAS_chr2-1_0649

28. allantoate irreversible uniport
   Allantoate [extracellular space] => Allantoate [cytosol]
   Genes: PAS_chr1-1_0287

29. S-adenosyl-L-methionine transport in via proton symport
   H+ [extracellular space] + S-Adenosyl-L-methionine [extracellular space] => H+ [cytosol] + S-Adenosyl-L-methionine [cytosol]
   Genes: PAS_chr1-1_0203

30. L-arabinoase extracellular transport
   L-Arabinose [extracellular space] <=> L-Arabinose [cytosol]

31. L-arganine reversible transport via proton symport
   H+ [extracellular space] + L-Arginine [extracellular space] <=> H+ [cytosol] + L-Arginine [cytosol]
   Genes: PAS_chr1-4_0601 or PAS_chr1-1_0030

32. L-asparagine reversible transport via proton symport
   L-Asparagine [extracellular space] + H+ [extracellular space] <=> H+ [cytosol] + L-Asparagine [cytosol]
   Genes: PAS_chr4_0287 or PAS_chr1-4_0479 or PAS_chr1-1_0203 or PAS_chr1-1_0030

33. L-aspartate reversible transport via proton symport
   L-Aspartate [extracellular space] + H+ [extracellular space] <=> H+ [cytosol] + L-Aspartate [cytosol]
   Genes: PAS_chr4_0287 or PAS_chr1-4_0601 or PAS_chr1-1_0030 or PAS_chr2-1_0649

34. ATPase, cytosolic, EC 3.6.3.6
   H2O [cytosol] + ATP [cytosol] => Phosphate [cytosol] + ADP [cytosol] + H+ [extracellular space]
   Genes: PAS_chr1-1_0002

35. Biotin uptake
   H+ [extracellular space] + Biotin [extracellular space] => H+ [cytosol] + Biotin [cytosol]
   Genes: PAS_c034_0024

36. choline transport via proton symport
   H+ [extracellular space] + Choline [extracellular space] => H+ [cytosol] + Choline [cytosol]
   Genes: PAS_chr3_0511

37. L-carnitine reversible transport
   Carnitine [extracellular space] <=> Carnitine [cytosol]
   Genes: PAS_chr2-1_0049

38. cytosine transport in via proton symport
   H+ [extracellular space] + Cytosine [extracellular space] => H+ [cytosol] + Cytosine [cytosol]
   Genes: PAS_chr1-3_0153 or PAS_chr4_0514

39. L-cysteine reversible transport via proton symport
   H+ [extracellular space] + L-Cysteine [extracellular space] <=> H+ [cytosol] + L-Cysteine [cytosol]
   Genes: PAS_chr1-4_0479 or PAS_chr1-1_0203 or PAS_chr1-1_0030

40. cytidine transport in via proton symport
   H+ [extracellular space] + Cytidine [extracellular space] => H+ [cytosol] + Cytidine [cytosol]
   Genes: PAS_chr2-1_0257

41. deoxyadenosine transport in via proton symport
   H+ [extracellular space] + Deoxyadenosine [extracellular space] => H+ [cytosol] + Deoxyadenosine [cytosol]

42. deoxycytidine transport in via proton symport
   H+ [extracellular space] + Deoxycytidine [extracellular space] => H+ [cytosol] + Deoxycytidine [cytosol]

43. deoxyguanosine transport in via proton symport
   H+ [extracellular space] + Deoxyguanosine [extracellular space] => H+ [cytosol] + Deoxyguanosine [cytosol]

44. deoxyinosine transport in via proton symport
   H+ [extracellular space] + Deoxyinosine [extracellular space] => H+ [cytosol] + Deoxyinosine [cytosol]

45. dTTP reversible uniport
   dTTP [extracellular space] <=> dTTP [cytosol]

46. deoxyuridine transport in via proton symport
   H+ [extracellular space] + Deoxyuridine [extracellular space] => H+ [cytosol] + Deoxyuridine [cytosol]

47. ergosterol reversible transport
   Ergosterol [extracellular space] <=> Ergosterol [cytosol]
   Genes: PAS_chr2-1_0280

48. ethanolamine transport via diffusion (extracellular)
   Ethanolamine [extracellular space] <=> Ethanolamine [cytosol]

49. D-fructose transport in via proton symport
   H+ [extracellular space] + D-Fructose [extracellular space] => H+ [cytosol] + D-Fructose [cytosol]
   Genes: PAS_chr1-4_0570

50. fumarate reversible transport via symport
   H+ [extracellular space] + Fumarate [extracellular space] <=> H+ [cytosol] + Fumarate [cytosol]

51. glycero-3-phosphocholine transport (extracellular to cytosol)
   sn-glycero-3-Phosphocholine [extracellular space] <=> sn-glycero-3-Phosphocholine [cytosol]
   Genes: PAS_chr3_0141

52. D-galactose transport in via proton symport
   H+ [extracellular space] + D-Galactose [extracellular space] => H+ [cytosol] + D-Galactose [cytosol]
   Genes: PAS_chr1-4_0570 or PAS_chr1-1_0028

53. D-glucosamine 6-phosphate reversible uniport
   D-Glucosamine 6-phosphate [extracellular space] <=> D-Glucosamine 6-phosphate [cytosol]

54. Glycoaldehydye reversible transport
   Glycolaldehyde [extracellular space] <=> Glycolaldehyde [cytosol]

55. glucose transport (uniport)
   D-Glucose [extracellular space] => D-Glucose [cytosol]
   Genes: PAS_chr1-4_0570 or PAS_chr1-1_0028

56. L-glutamine reversible transport via proton symport
   H+ [extracellular space] + L-Glutamine [extracellular space] <=> H+ [cytosol] + L-Glutamine [cytosol]
   Genes: PAS_chr4_0287 or PAS_chr1-4_0479 or PAS_chr1-1_0203 or PAS_chr1-1_0030

57. L-glutamate transport via proton symport, reversible
   H+ [extracellular space] + L-Glutamate [extracellular space] <=> H+ [cytosol] + L-Glutamate [cytosol]
   Genes: PAS_chr4_0287 or PAS_chr1-4_0479 or PAS_chr1-4_0601 or PAS_chr1-1_0030 or PAS_chr1-1_0028

58. glycine reversible transport via proton symport
   H+ [extracellular space] + Glycine [extracellular space] <=> H+ [cytosol] + Glycine [cytosol]
   Genes: PAS_chr4_0287 or PAS_chr1-4_0479 or PAS_chr2-1_0129 or PAS_chr1-1_0030 or PAS_chr2-1_0659

59. guanosine transport in via proton symport
   H+ [extracellular space] + Guanosine [extracellular space] => H+ [cytosol] + Guanosine [cytosol]

60. oxidized glutathione irreversible uniport
   Oxidized glutathione [extracellular space] => Oxidized glutathione [cytosol]

61. glutathione transport
   Reduced glutathione [extracellular space] => Reduced glutathione [cytosol]
   Genes: PAS_chr4_0005

62. guanine reversible transport via proton symport
   H+ [extracellular space] + Guanine [extracellular space] <=> H+ [cytosol] + Guanine [cytosol]
   Genes: PAS_chr1-3_0153 or PAS_chr4_0514

63. Hexadecanoate (n-C16:0) transport in via uniport
   Hexadecanoate [extracellular space] <=> Hexadecanoate [cytosol]

64. hexadecenoate (n-C16:1) transport in via uniport
   Hexadecenoate [extracellular space] <=> Hexadecenoate [cytosol]

65. L-histidine reversible transport via proton symport
   H+ [extracellular space] + L-Histidine [extracellular space] <=> H+ [cytosol] + L-Histidine [cytosol]
   Genes: PAS_chr1-4_0479 or PAS_chr1-1_0203 or PAS_chr1-1_0030

66. hypoxanthine reversible transport via proton symport
   H+ [extracellular space] + Hypoxanthine [extracellular space] <=> H+ [cytosol] + Hypoxanthine [cytosol]

67. Indoleacetaldehyde transport (extracellular)
   Indole-3-acetaldehyde [cytosol] <=> Indole-3-acetaldehyde [extracellular space]

68. L-isoleucine reversible transport via proton symport
   H+ [extracellular space] + L-Isoleucine [extracellular space] <=> H+ [cytosol] + L-Isoleucine [cytosol]
   Genes: PAS_chr1-4_0479 or PAS_chr1-1_0030

69. inosine transport in via proton symport
   H+ [extracellular space] + Inosine [extracellular space] => H+ [cytosol] + Inosine [cytosol]

70. inositol transport in via proton symport
   H+ [extracellular space] + myo-Inositol [extracellular space] => H+ [cytosol] + myo-Inositol [cytosol]
   Genes: PAS_chr2-1_0489

71. L-leucine reversible transport via proton symport
   H+ [extracellular space] + L-Leucine [extracellular space] <=> H+ [cytosol] + L-Leucine [cytosol]
   Genes: PAS_chr1-4_0479 or PAS_chr1-1_0203 or PAS_chr1-1_0030

72. L-lactate reversible transport via proton symport
   H+ [extracellular space] + L-Lactate [extracellular space] => H+ [cytosol] + L-Lactate [cytosol]
   Genes: PAS_chr3_0440 Closed in the default model.

73. (S)-Lactate permease
   L-Lactate [extracellular space] <=> L-Lactate [cytosol]
   Genes: PAS_chr3_0440

74. L-lysine reversible transport via proton symport
   H+ [extracellular space] + L-Lysine [extracellular space] <=> H+ [cytosol] + L-Lysine [cytosol]
   Genes: PAS_chr1-1_0030 or PAS_chr1-1_0341

75. L-malate reversible transport via proton symport
   H+ [extracellular space] + L-Malate [extracellular space] <=> H+ [cytosol] + L-Malate [cytosol]

76. alpha-ketoglutarate/malate transporter
   2-Oxoglutarate [cytosol] + L-Malate [extracellular space] <=> L-Malate [cytosol] + 2-Oxoglutarate [extracellular space]

77. 2-oxoglutarate reversible transport via symport
   H+ [extracellular space] + 2-Oxoglutarate [extracellular space] <=> H+ [cytosol] + 2-Oxoglutarate [cytosol]

78. maltose transport in via proton symport
   H+ [extracellular space] + Maltose [extracellular space] => H+ [cytosol] + Maltose [cytosol]
   Genes: PAS_chr4_0011

79. D-mannose transport in via proton symport
   H+ [extracellular space] + D-Mannose [extracellular space] => H+ [cytosol] + D-Mannose [cytosol]
   Genes: PAS_chr1-4_0570

80. L-methionine reversible transport via proton symport
   H+ [extracellular space] + L-Methionine [extracellular space] <=> H+ [cytosol] + L-Methionine [cytosol]
   Genes: PAS_chr2-1_0351 or PAS_chr1-1_0221 or PAS_chr1-4_0479 or PAS_chr1-1_0203 or PAS_chr1-1_0030 or PAS_chr3_0018 or PAS_chr4_0111

81. S-methylmethionine permease
   H+ [extracellular space] + S-Methyl-L-methionine [extracellular space] => H+ [cytosol] + S-Methyl-L-methionine [cytosol]
   Genes: PAS_chr1-1_0203

82. sodium proton antiporter (H:NA is 1:1)
   H+ [extracellular space] + Sodium [cytosol] <=> H+ [cytosol] + Sodium [extracellular space]
   Genes: PAS_chr3_0409

83. nmntp
   H+ [extracellular space] + Nicotinamide D-ribonucleotide [extracellular space] => H+ [cytosol] + Nicotinamide D-ribonucleotide [cytosol]

84. Octadecanoate (n-C18:0) transport in via uniport
   octadecanoate [extracellular space] <=> octadecanoate [cytosol]

85. orntithine reversible transport in via proton symport
   H+ [extracellular space] + Ornithine [extracellular space] <=> H+ [cytosol] + Ornithine [cytosol]
   Genes: PAS_chr1-1_0030 or PAS_chr1-4_0601

86. L-phenylalanine reversible transport via proton symport
   H+ [extracellular space] + L-Phenylalanine [extracellular space] <=> H+ [cytosol] + L-Phenylalanine [cytosol]
   Genes: PAS_chr1-4_0479 or PAS_chr1-1_0030

87. Pantothenate reversible transport via proton symport
   H+ [extracellular space] + (R)-Pantothenate [extracellular space] <=> H+ [cytosol] + (R)-Pantothenate [cytosol]
   Genes: PAS_c034_0024

88. L-proline reversible transport via proton symport
   H+ [extracellular space] + L-Proline [extracellular space] <=> H+ [cytosol] + L-Proline [cytosol]
   Genes: PAS_chr2-1_0129 or PAS_chr1-1_0030 or PAS_chr2-1_0659

89. riboflavin transport in via proton symport
   Riboflavin [extracellular space] + H+ [extracellular space] => H+ [cytosol] + Riboflavin [cytosol]

90. L-sorbitol transport via passive diffusion
   L-Sorbitol [extracellular space] <=> L-Sorbitol [cytosol]

91. L-serine reversible transport via proton symport
   H+ [extracellular space] + L-Serine [extracellular space] <=> H+ [cytosol] + L-Serine [cytosol]
   Genes: PAS_chr4_0287 or PAS_chr1-4_0479 or PAS_chr1-1_0203 or PAS_chr1-4_0601 or PAS_chr1-1_0030

92. L-sorbose reversible transport
   L-Sorbose [extracellular space] <=> L-Sorbose [cytosol]

93. succinate transport via proton symport
   H+ [extracellular space] + Succinate [extracellular space] <=> H+ [cytosol] + Succinate [cytosol]

94. thymidine transport in via proton symport
   H+ [extracellular space] + Thymidine [extracellular space] => H+ [cytosol] + Thymidine [cytosol]

95. Thiamine transport in via proton symport
   H+ [extracellular space] + Thiamine [extracellular space] => H+ [cytosol] + Thiamine [cytosol]
   Genes: PAS_chr3_0649

96. L-threonine reversible transport via proton symport
   H+ [extracellular space] + L-Threonine [extracellular space] <=> H+ [cytosol] + L-Threonine [cytosol]
   Genes: PAS_chr1-4_0479 or PAS_chr1-1_0203 or PAS_chr1-1_0030

97. thymine reversible transport via proton antiport
   H+ [extracellular space] + Thymine [cytosol] <=> H+ [cytosol] + Thymine [extracellular space]

98. trehalose transport in via proton symporter
   Trehalose [extracellular space] + H+ [extracellular space] => H+ [cytosol] + Trehalose [cytosol]

99. L-tryptophan reversible transport via proton symport
   H+ [extracellular space] + L-Tryptophan [extracellular space] <=> H+ [cytosol] + L-Tryptophan [cytosol]
   Genes: PAS_chr1-4_0479 or PAS_chr1-1_0030

100. L-tyrosine reversible transport via proton symport
   H+ [extracellular space] + L-Tyrosine [extracellular space] <=> H+ [cytosol] + L-Tyrosine [cytosol]
   Genes: PAS_chr1-4_0479 or PAS_chr1-1_0030

101. uracil transport in via proton symport
   H+ [extracellular space] + Uracil [extracellular space] => H+ [cytosol] + Uracil [cytosol]
   Genes: PAS_chr3_0022

102. uridine transport in via proton symport
   H+ [extracellular space] + Uridine [extracellular space] => H+ [cytosol] + Uridine [cytosol]
   Genes: PAS_chr2-1_0257 or PAS_chr3_0022

103. L-valine reversible transport via proton symport
   H+ [extracellular space] + L-Valine [extracellular space] <=> H+ [cytosol] + L-Valine [cytosol]
   Genes: PAS_chr1-4_0479 or PAS_chr1-1_0030

104. xanthine reversible transport
   Xanthine [extracellular space] <=> Xanthine [cytosol]

105. xanthosine transport in via proton symport
   H+ [extracellular space] + Xanthosine [extracellular space] => H+ [cytosol] + Xanthosine [cytosol]

106. D-xylose reversible transport
   D-Xylose [extracellular space] <=> D-Xylose [cytosol]

107. Xylitol transport via passive diffusion
   Xylitol [extracellular space] <=> Xylitol [cytosol]

108. zymosterol reversible transport
   zymosterol [extracellular space] <=> zymosterol [cytosol]
   Genes: PAS_chr2-1_0280

109. 2-Methylbutanal transport (extracellular)
   2-Methylbutanal [cytosol] <=> 2-Methylbutanal [extracellular space]

110. 2-methyl-1-butanol transport (extracellular)
   2-methyl-1-butanol [cytosol] <=> 2-methyl-1-butanol [extracellular space]

111. 2-methylpropanal transport (extracellular)
   2-methylpropanal [cytosol] <=> 2-methylpropanal [extracellular space]

112. 2-phenylethanol reversible transport
   2-Phenylethanol [extracellular space] <=> 2-Phenylethanol [cytosol]

113. 2-Isopropylmalate transport, diffusion
   3-Carboxy-3-hydroxy-4-methylpentanoate [cytosol] <=> 3-Carboxy-3-hydroxy-4-methylpentanoate [extracellular space]

114. 3-methylbutanal transport (extracellular)
   3-Methylbutanal [cytosol] <=> 3-Methylbutanal [extracellular space]

115. 3mop reversible trasport
   (S)-3-Methyl-2-oxopentanoate [extracellular space] <=> (S)-3-Methyl-2-oxopentanoate [cytosol]

116. 4-Aminobenzoate mitochondrial transport via diffusion
   4-Aminobenzoate [cytosol] <=> 4-Aminobenzoate [extracellular space]

117. (R,R)-butanediol transport
   BDOH [cytosol] <=> BDOH [extracellular space]

118. fecosterol reversible transport
   fecosterol [extracellular space] <=> fecosterol [cytosol]
   Genes: PAS_chr2-1_0280

119. glycero-3-phospho-1-inositol transport (extracellular to cytosol)
   sn-Glycero-3-phospho-1-inositol [extracellular space] <=> sn-Glycero-3-phospho-1-inositol [cytosol]
   Genes: PAS_chr3_0141

120. glyoxylate transport
   Glyoxylate [cytosol] <=> Glyoxylate [extracellular space]

121. isoamyl alcohol transport (extracellular)
   Isoamyl alcohol [cytosol] <=> Isoamyl alcohol [extracellular space]

122. isobutyl alcohol transport (extracellular)
   Isobutyl alcohol [cytosol] <=> Isobutyl alcohol [extracellular space]

123. Tryptophol transport (extracellular
   Indole-3-ethanol [cytosol] <=> Indole-3-ethanol [extracellular space]

124. lanosterol reversible transport
   Lanosterol [extracellular space] <=> Lanosterol [cytosol]
   Genes: PAS_chr2-1_0280

125. Nicotinic acid transport
   Nicotinate [extracellular space] <=> Nicotinate [cytosol]
   Genes: PAS_chr1-1_0354

126. NADP transporter
   NADP [cytosol] <=> NADP [extracellular space]

127. N,N-bisformyl-dityrosine transport (extracellular)
   N,N-bisformyl-dityrosine [cytosol] => N,N-bisformyl-dityrosine [extracellular space]
   Genes: PAS_chr2-2_0065

128. ammonia transport (efflux, cytosol to extracellular)
   Ammonium [cytosol] => Ammonium [extracellular space]
   Genes: PAS_chr1-1_0158

129. Oxaloacetate transport, EC 5.3.2.2
   Oxaloacetate [cytosol] <=> Oxaloacetate [extracellular space]

130. Phenylacetaldehyde transport (extracellular)
   Phenylacetaldehyde [cytosol] <=> Phenylacetaldehyde [extracellular space]

131. sulfite transport (efflux, cytosol to extracellular)
   Sulfite [cytosol] => Sulfite [extracellular space]
   Genes: PAS_chr2-2_0276

132. spermine transport via proton antiport irreversible
   H+ [cytosol] + Spermine [extracellular space] => H+ [extracellular space] + Spermine [cytosol]
   Genes: PAS_chr1-4_0194 or PAS_chr4_0836 or PAS_chr1-4_0090

133. fatty acid transport
   tetradecanoate [extracellular space] <=> tetradecanoate [cytosol]

134. sulfur diffusion
   Sulfur [extracellular space] => Sulfur [cytosol]

135. Nitrate permease
   Nitrate [extracellular space] => Nitrate [cytosol]

136. acp permease
   acyl carrier protein [extracellular space] => acyl carrier protein [cytosol]

137. chitin permease
   Chitin (monomer) [extracellular space] <=> Chitin (monomer) [cytosol]

138. Chitosan permease
   Chitosan [extracellular space] <=> Chitosan [cytosol]

139. (R)-Lactate permease
   D-Lactate [extracellular space] <=> D-Lactate [cytosol]
   Genes: PAS_chr3_0440

140. Growth
   Biomass [cytosol] => Biomass [extracellular space]

141. D-mannitol transport via passive diffusion
   D-Mannitol [extracellular space] <=> D-Mannitol [cytosol]

142. Methanol extracellular transport
   Methanol [cytosol] <=> Methanol [extracellular space]

143. L-arabinitol transport via passive diffusion
   L-Arabinitol [extracellular space] <=> L-Arabinitol [cytosol]

144. allantoin irreversible uniport
   Allantoin [extracellular space] => Allantoin [cytosol]
   Genes: PAS_chr1-1_0287 or PAS_chr1-1_0354 or PAS_chr3_0022

145. CO2 transporter via diffusion
   CO2 [extracellular space] <=> CO2 [cytosol]

146. D-lactate transport via proton symport
   H+ [extracellular space] + D-Lactate [extracellular space] => H+ [cytosol] + D-Lactate [cytosol]
   Genes: PAS_chr3_0440 Closed in the default model.

147. ethanol reversible transport
   Ethanol [extracellular space] <=> Ethanol [cytosol]

148. iron (II) transport
   Fe2+ [extracellular space] => Fe2+ [cytosol]
   Genes: PAS_chr4_0008 or PAS_chr2-2_0009

149. formate transport via diffusion
   Formate [extracellular space] <=> Formate [cytosol]

150. H2O transport via diffusion
   H2O [extracellular space] <=> H2O [cytosol]
   Genes: PAS_chr3_0763

151. ammonia reversible transport
   Ammonium [extracellular space] <=> Ammonium [cytosol]
   Genes: PAS_chr1-4_0394 or PAS_chr2-2_0391

152. o2 transport (diffusion)
   Oxygen [extracellular space] <=> Oxygen [cytosol]

153. Octadecenoate (n-C18:1) transport in via uniport
   octadecenoate [extracellular space] <=> octadecenoate [cytosol]

154. phosphate reversible transport via symport
   Phosphate [extracellular space] + H+ [extracellular space] <=> H+ [cytosol] + Phosphate [cytosol]
   Genes: PAS_chr3_0495 or PAS_chr4_0337 or PAS_chr2-1_0235

155. D-sorbitol transport via passive diffusion
   D-Sorbitol [extracellular space] <=> D-Sorbitol [cytosol]

156. sulfate irreversible uniport
   Sulfate [extracellular space] => Sulfate [cytosol]
   Genes: PAS_chr1-1_0266 or PAS_chr3_0489

157. H+ diffusion
   H+ [cytosol] => H+ [extracellular space]

158. D-arabinitol transport via passive diffusion
   D-Arabitol [cytosol] <=> D-Arabitol [extracellular space]

159. FAB transport
   fab [cytosol] => fab [extracellular space]

160. ROL transport
   rol [cytosol] => rol [extracellular space] Closed in the default model.

161. L-rhamnose transport
   L-rhamnose [extracellular space] <=> L-rhamnose [cytosol]

162. pyruvate transport in via proton symport
   H+ [extracellular space] + Pyruvate [extracellular space] => H+ [cytosol] + Pyruvate [cytosol]
   Genes: PAS_chr3_0440 Closed in the default model.

163. Pyruvate exchange, diffusion
   Pyruvate [cytosol] => Pyruvate [extracellular space]
   Genes: PAS_chr3_0440

164. urea reversible transport via proton symport (2 H+)
   2 H+ [extracellular space] + Urea [extracellular space] <=> 2 H+ [cytosol] + Urea [cytosol]
   Genes: PAS_chr2-1_0055

165. Urea transport via facilitate diffusion
   Urea [cytosol] => Urea [extracellular space]
   Genes: PAS_chr2-1_0055 or PAS_chr3_0024 or PAS_chr3_0282 or PAS_chr4_0439 Closed in the default model.

166. glycerol transport via symport
   H+ [extracellular space] + Glycerol [extracellular space] => H+ [cytosol] + Glycerol [cytosol]
   Genes: PAS_chr1-1_0069 Closed in the default model.

167. glycerol transport via channel
   Glycerol [cytosol] <=> Glycerol [extracellular space]
   Genes: PAS_chr3_1099 or PAS_chr4_0269 or PAS_chr4_0784

168. putrescine transport in via proton antiport, irreversible
   H+ [cytosol] + Putrescine [extracellular space] => H+ [extracellular space] + Putrescine [cytosol]
   Genes: PAS_chr1-4_0194 or PAS_chr4_0836

169. putrescine excretion (cytosol to extracellular)
   Putrescine [cytosol] => Putrescine [extracellular space]
   Genes: PAS_chr2-2_0101 Closed in the default model.

170. spermidine transport in via proton antiport
   H+ [cytosol] + Spermidine [extracellular space] => H+ [extracellular space] + Spermidine [cytosol]
   Genes: PAS_chr1-4_0194 or PAS_chr4_0836

171. spermidine excretion (cytosol to extracellular)
   Spermidine [cytosol] => Spermidine [extracellular space]
   Genes: PAS_chr2-2_0101 Closed in the default model.

Genes: PAS_chr2-1_0129, PAS_chr3_0511, PAS_chr2-1_0280, PAS_chr3_0606, PAS_chr1-3_0153, PAS_chr4_0514, PAS_chr2-1_0257, PAS_chr4_0287, PAS_chr1-4_0479, PAS_chr1-1_0030, PAS_chr2-1_0649, PAS_chr1-1_0287, PAS_chr1-1_0203, PAS_chr1-4_0601, PAS_chr1-1_0002, PAS_c034_0024, PAS_chr2-1_0049, PAS_chr1-4_0570, PAS_chr3_0141, PAS_chr1-1_0028, PAS_chr2-1_0659, PAS_chr4_0005, PAS_chr2-1_0489, PAS_chr3_0440, PAS_chr1-1_0341, PAS_chr4_0011, PAS_chr2-1_0351, PAS_chr1-1_0221, PAS_chr3_0018, PAS_chr4_0111, PAS_chr3_0409, PAS_chr3_0649, PAS_chr3_0022, PAS_chr2-1_0055, PAS_chr1-1_0069, PAS_chr1-1_0354, PAS_chr2-2_0065, PAS_chr1-1_0158, PAS_chr1-4_0194, PAS_chr4_0836, PAS_chr2-2_0101, PAS_chr2-2_0276, PAS_chr1-4_0090, PAS_chr3_0024, PAS_chr3_0282, PAS_chr4_0439, PAS_chr4_0008, PAS_chr2-2_0009, PAS_chr3_1099, PAS_chr4_0269, PAS_chr4_0784, PAS_chr3_0763, PAS_chr1-4_0394, PAS_chr2-2_0391, PAS_chr3_0495, PAS_chr4_0337, PAS_chr2-1_0235, PAS_chr1-1_0266, PAS_chr3_0489, PAS_chr1-1_0418